# Exopolysaccharide biosynthesis - Helicobacter pylori Shi417
KEGG pathway hhr00543
Organism: Helicobacter pylori Shi417 (Prokaryotes > Bacteria > Campylobacterota > Helicobacter)
Genes are placed on KEGG's reference pathway by orthology. The organism may not use every step.
Class: Metabolism > Glycan biosynthesis and metabolism

Extracellular polysaccharides or exopolysaccharides (EPS) are diverse macromolecules synthesized by microorganisms and secreted into the surrounding environment. Major parts of biofilms for bacterial communities are formed by exopolysaccharides, such as colonic acid, alginate, Psl polysaccharide, poly-N-acetyl-glucosamine and vibrio polysaccharide. Other examples of EPSs include amylovoran and stewartan in plant-pathogenic bacteria, as well as industrially used xanthan.

## Genes
- HPSH417_05940: serine acetyltransferase [K00640; EC 2.3.1.30]
